Pathway: Methane metabolism - Salmonella enterica subsp. enterica serovar Typhimurium D23580
KEGG pathway sev00680
Organism: Salmonella enterica subsp. enterica serovar Typhimurium D23580 (Prokaryotes > Bacteria > Enterobacteria > Salmonella)
Genes are placed on KEGG's reference pathway by orthology. The organism may not use every step.
Only part of this genome's gene assignments is listed here.
Class: Metabolism > Energy metabolism

Formaldehyde assimilation, ribulose monophosphate pathway (module M00345, complete in this genome)
1. D-Ribulose 5-phosphate + Formaldehyde <=> D-arabino-Hex-3-ulose 6-phosphate (R05338, EC 4.1.2.43). Catalysed by 3-hexulose-6-phosphate synthase: STMMW_27231.
2. D-arabino-Hex-3-ulose 6-phosphate <=> D-Fructose 6-phosphate (R05339, EC 5.3.1.27). Catalysed by 6-phospho-3-hexuloisomerase: STMMW_27241.
3. D-Fructose 6-phosphate => D-Fructose 1,6-bisphosphate. ATP + D-Fructose 6-phosphate <=> ADP + D-Fructose 1,6-bisphosphate (R00756, EC 2.7.1.11). Catalysed by 6-phosphofructokinase 1: STMMW_40271; 6-phosphofructokinase 2: STMMW_13331.
4. D-Fructose 1,6-bisphosphate <=> D-Glyceraldehyde 3-phosphate. D-Fructose 1,6-bisphosphate <=> Glycerone phosphate + D-Glyceraldehyde 3-phosphate (R01068, EC 4.1.2.13). Catalysed by fructose-bisphosphate aldolase, class II: STMMW_30291; fructose-bisphosphate aldolase, class I: STMMW_21721.

Serine biosynthesis, glycerate-3P => serine (module M00020, complete in this genome)
1. 3-Phospho-D-glycerate => 3-Phosphonooxypyruvate. 3-Phospho-D-glycerate + NAD+ <=> 3-Phosphonooxypyruvate + NADH + H+ (R01513, EC 1.1.1.95). Catalysed by D-3-phosphoglycerate dehydrogenase / 2-oxoglutarate reductase: STMMW_30221.
2. 3-Phosphonooxypyruvate => O-Phospho-L-serine. O-Phospho-L-serine + 2-Oxoglutarate <=> 3-Phosphonooxypyruvate + L-Glutamate (R04173, EC 2.6.1.52). Catalysed by phosphoserine aminotransferase: STMMW_09881.
3. O-Phospho-L-serine => L-Serine. O-Phospho-L-serine + H2O <=> L-Serine + Orthophosphate (R00582, EC 3.1.3.3). Catalysed by phosphoserine phosphatase: STMMW_45211.

Further reactions
* Glycine => L-Serine. 5,10-Methylenetetrahydrofolate + Glycine + H2O <=> Tetrahydrofolate + L-Serine (R00945, EC 2.1.2.1). Catalysed by glycine hydroxymethyltransferase: STMMW_25721.
* 2-Phospho-D-glycerate <=> Phosphoenolpyruvate. 2-Phospho-D-glycerate <=> Phosphoenolpyruvate + H2O (R00658, EC 4.2.1.11). Catalysed by enolase 1/2/3: STMMW_29151.
* Phosphoenolpyruvate => Oxaloacetate. Orthophosphate + Oxaloacetate <=> H2O + Phosphoenolpyruvate + CO2 (R00345, EC 4.1.1.31). Catalysed by phosphoenolpyruvate carboxylase: STMMW_40841.
* Oxaloacetate => (S)-Malate. (S)-Malate + NAD+ <=> Oxaloacetate + NADH + H+ (R00342, EC 1.1.1.37). Catalysed by malate dehydrogenase: STMMW_33571.
* Acetate <=> Acetyl phosphate. ATP + Acetate <=> ADP + Acetyl phosphate (R00315, EC 2.7.2.1). Catalysed by acetate kinase: STMMW_23591.
* Acetyl phosphate <=> Acetyl-CoA. Acetyl-CoA + Orthophosphate <=> CoA + Acetyl phosphate (R00230, EC 2.3.1.8). Catalysed by phosphate acetyltransferase: STMMW_23601.
* Acetate <=> Acetyl-CoA. ATP + Acetate + CoA <=> AMP + Diphosphate + Acetyl-CoA (R00235, EC 6.2.1.1). Catalysed by acetyl-CoA synthetase: STMMW_42261.
* (2R)-3-Sulfolactate => 3-Sulfopyruvate. (2R)-3-Sulfolactate + NAD+ <=> 3-Sulfopyruvate + NADH + H+ (R07136, EC 1.1.1.37). Catalysed by malate dehydrogenase: STMMW_33571.
* D-Fructose 1,6-bisphosphate => D-Fructose 6-phosphate. D-Fructose 1,6-bisphosphate + H2O <=> D-Fructose 6-phosphate + Orthophosphate (R00762, EC 3.1.3.11). Catalysed by fructose-1,6-bisphosphatase II: STMMW_40501; fructose-1,6-bisphosphatase I: STMMW_43591.
* L-Serine => 5,10-Methylenetetrahydromethanopterin. L-Serine + 5,6,7,8-Tetrahydromethanopterin <=> 5,10-Methylenetetrahydromethanopterin + Glycine + H2O (R09099, EC 2.1.2.1). Catalysed by glycine hydroxymethyltransferase: STMMW_25721.
* 2-Phospho-D-glycerate <=> 3-Phospho-D-glycerate (R01518, EC 5.4.2.11, 5.4.2.12). Catalysed by 2,3-bisphosphoglycerate-dependent phosphoglycerate mutase: STMMW_08241; 2,3-bisphosphoglycerate-independent phosphoglycerate mutase: STMMW_36921; 2,3-bisphosphoglycerate-dependent phosphoglycerate mutase: STMMW_45281.
* Formate => CO2. Formate + NAD+ <=> H+ + CO2 + NADH (R00519, EC 1.17.1.9). Catalysed by formate dehydrogenase major subunit: STMMW_40011.
* CO2 => Formate. CO2 + Hydrogen <=> Formate (R12754, EC 1.17.98.5). Catalysed by formate dehydrogenase (hydrogenase) / hydrogen-dependent carbon dioxide reductase: STMMW_42361.
* Pyruvate => Phosphoenolpyruvate. ATP + Pyruvate + H2O <=> AMP + Phosphoenolpyruvate + Orthophosphate (R00199, EC 2.7.9.2). Catalysed by pyruvate, water dikinase: STMMW_13561.
* S-(Hydroxymethyl)glutathione => S-Formylglutathione. S-(Hydroxymethyl)glutathione + NAD+ <=> S-Formylglutathione + NADH + H+ (R06983, EC 1.1.1.284). Catalysed by S-(hydroxymethyl)glutathione dehydrogenase / alcohol dehydrogenase: STMMW_16221.
* S-Formylglutathione => Formate. S-Formylglutathione + H2O <=> Formate + Glutathione (R00527, EC 3.1.2.12). Catalysed by S-formylglutathione hydrolase: STMMW_22261.
* Trimethylamine N-oxide => Trimethylamine. Trimethylamine + 2 Ferricytochrome c + H2O <=> Trimethylamine N-oxide + 2 Ferrocytochrome c + 2 H+ (R02560, EC 1.7.2.3). Catalysed by trimethylamine-N-oxide reductase (cytochrome c): STMMW_38061.

Other genes on the map
* STMMW_38071: cytochrome C-type protein [K03532]
* STMMW_38051: TorD protein [K03533]

Modules complete in this genome
* Serine biosynthesis, glycerate-3P => serine (M00020)
* Formaldehyde assimilation, ribulose monophosphate pathway (M00345)
